A KEGG organism pathway
Organism: Mannheimia haemolytica USMARC_2286 (Prokaryotes > Bacteria > other Gammaproteobacteria > Mannheimia)
The steps and any description are KEGG's general ones. This genome's genes are matched to them by orthology.

[Reaction sequence 1]
(1) L-Glutamate => N-Acetyl-L-glutamate. Acetyl-CoA + L-Glutamate <=> CoA + N-Acetyl-L-glutamate (R00259, EC 2.3.1.1). Catalysed by amino-acid N-acetyltransferase: N220_06910.
(2) N-Acetyl-L-glutamate => N-Acetyl-L-glutamate 5-phosphate. ATP + N-Acetyl-L-glutamate <=> ADP + N-Acetyl-L-glutamate 5-phosphate (R02649, EC 2.7.2.8). Catalysed by acetylglutamate kinase: N220_10095.
(3) N-Acetyl-L-glutamate 5-phosphate => N-Acetyl-L-glutamate 5-semialdehyde. N-Acetyl-L-glutamate 5-semialdehyde + Orthophosphate + NADP+ <=> N-Acetyl-L-glutamate 5-phosphate + NADPH + H+ (R03443, EC 1.2.1.38). Catalysed by N-acetyl-gamma-glutamyl-phosphate reductase: N220_10100.
(4) N-Acetyl-L-glutamate 5-semialdehyde => N-Acetylornithine. N-Acetylornithine + 2-Oxoglutarate <=> N-Acetyl-L-glutamate 5-semialdehyde + L-Glutamate (R02283, EC 2.6.1.11). Catalysed by acetylornithine/N-succinyldiaminopimelate aminotransferase: N220_10090.
(5) N-Acetylornithine => L-Ornithine. N-Acetylornithine + H2O <=> Acetate + L-Ornithine (R00669, EC 3.5.1.16). Catalysed by acetylornithine deacetylase: N220_11500.

[Reaction sequence 2]
(1) Carbamoyl phosphate + L-Ornithine => L-Citrulline. Carbamoyl phosphate + L-Ornithine <=> Orthophosphate + L-Citrulline (R01398, EC 2.1.3.3). Catalysed by ornithine carbamoyltransferase: N220_12345.
(2) L-Citrulline + L-Aspartate => N-(L-Arginino)succinate. ATP + L-Citrulline + L-Aspartate <=> AMP + Diphosphate + N-(L-Arginino)succinate (R01954, EC 6.3.4.5). Catalysed by argininosuccinate synthase: N220_08495.
(3) N-(L-Arginino)succinate => L-Arginine + Fumarate. N-(L-Arginino)succinate <=> Fumarate + L-Arginine (R01086, EC 4.3.2.1). Catalysed by argininosuccinate lyase: N220_11320.

[Reaction sequence 3 (genes listed for only part of it)]
(1) Ammonia => L-Glutamine. ATP + L-Glutamate + Ammonia <=> ADP + Orthophosphate + L-Glutamine (R00253, EC 6.3.1.2). Catalysed by glutamine synthetase: glnA (N220_12985).
(2) L-Glutamine => Carbamoyl phosphate. 2 ATP + L-Glutamine + HCO3- + H2O <=> 2 ADP + Orthophosphate + L-Glutamate + Carbamoyl phosphate (R00575, EC 6.3.5.5). Catalysed by carbamoyl-phosphate synthase large subunit: carB (N220_00130); carbamoyl-phosphate synthase small subunit: N220_00135.
(3) Carbamoyl phosphate => L-Citrulline. Reaction R01398 (N220_12345), as in step 1 of reaction sequence 2.
(4) L-Citrulline => N-(L-Arginino)succinate. Reaction R01954 (N220_08495), as in step 2 of reaction sequence 2.
(5) N-(L-Arginino)succinate => L-Arginine. Reaction R01086 (N220_11320), as in step 3 of reaction sequence 2.
(6) L-Arginine => CO2 + Ammonia. Reaction R13308. No gene is listed for this step.

[Further reactions]
N-Acetyl-L-citrulline => L-Citrulline. N-Acetyl-L-citrulline + H2O <=> Acetate + L-Citrulline (R09107, EC 3.5.1.16). Catalysed by acetylornithine deacetylase: N220_11500.
L-Glutamate <=> Ammonia. L-Glutamate + NADP+ + H2O <=> 2-Oxoglutarate + Ammonia + NADPH + H+ (R00248, EC 1.4.1.4). Catalysed by glutamate dehydrogenase (NADP+): N220_07580.
L-Glutamine => Ammonia. L-Glutamine + H2O <=> L-Glutamate + Ammonia (R00256, EC 6.3.5.5). Catalysed by carbamoyl-phosphate synthase large subunit: carB; carbamoyl-phosphate synthase small subunit: N220_00135.
2-Oxoglutarate => L-Glutamate. L-Alanine + 2-Oxoglutarate <=> Pyruvate + L-Glutamate (R00258, EC 2.6.1.2). Catalysed by alanine-synthesizing transaminase: N220_10220.
2-Oxoglutarate => L-Glutamate. L-Aspartate + 2-Oxoglutarate <=> Oxaloacetate + L-Glutamate (R00355, EC 2.6.1.1). Catalysed by aspartate aminotransferase: N220_06665.

The pathway described above: Arginine biosynthesis - Mannheimia haemolytica USMARC_2286
KEGG pathway mhal00220
Class: Metabolism > Amino acid metabolism

[Modules complete in this genome]
Ornithine biosynthesis, glutamate => ornithine (M00028)
Arginine biosynthesis, ornithine => arginine (M00844)
